One subsystem of AGORA2 uncultured Ruminococcus sp ERR1022393, a genome-scale metabolic model of uncultured Ruminococcus sp ERR1022393, version 2.01: 15 reactions and 29 genes.

1. Deoxyribokinase, EC 2.7.1.15
   ATP + 2-deoxy-D-ribose -> 2-deoxy-D-ribose 5-phosphate(2-) + ADP + proton  (cytosol)
   Genes: uncultured_Ruminococcus_sp_ERR1022393.RAST.CDS.4219
   Rhea 30874; KEGG R02750; MetaNetX MNXR97781

2. 2-dehydro-3-deoxy-D-gluconate-6-phosphate, EC 4.1.2.14
   2-Dehydro-3-deoxy-D-gluconate 6-phosphate <-> Glyceraldehyde 3-phosphate + Pyruvate  (cytosol)
   Genes: uncultured_Ruminococcus_sp_ERR1022393.RAST.CDS.4668
   MetaNetX MNXR55318

3. Transketolase, EC 2.2.1.1
   alpha-D-Ribose 5-phosphate + D-xylulose 5-phosphate(2-) <-> Glyceraldehyde 3-phosphate + Sedoheptulose 7-phosphate  (cytosol)
   Genes: (uncultured_Ruminococcus_sp_ERR1022393.RAST.CDS.5867 or uncultured_Ruminococcus_sp_ERR1022393.RAST.CDS.5532) or (uncultured_Ruminococcus_sp_ERR1022393.RAST.CDS.5868 or uncultured_Ruminococcus_sp_ERR1022393.RAST.CDS.5531)
   MetaNetX MNXR104868

4. Transketolase, EC 2.2.1.1
   D-Erythrose 4-phosphate + D-xylulose 5-phosphate(2-) <-> D-Fructose 6-phosphate + Glyceraldehyde 3-phosphate  (cytosol)
   Genes: (uncultured_Ruminococcus_sp_ERR1022393.RAST.CDS.5532 or uncultured_Ruminococcus_sp_ERR1022393.RAST.CDS.5867) or (uncultured_Ruminococcus_sp_ERR1022393.RAST.CDS.5531 or uncultured_Ruminococcus_sp_ERR1022393.RAST.CDS.5868)
   KEGG R01830; MetaNetX MNXR104869

5. ATPSedoheptulose 7-phosphate 1-phosphotransferase, EC 2.7.1.11
   ATP + Sedoheptulose 7-phosphate -> ADP + proton + Sedoheptulose 1,7-bisphosphate  (cytosol)
   Genes: uncultured_Ruminococcus_sp_ERR1022393.RAST.CDS.998 or uncultured_Ruminococcus_sp_ERR1022393.RAST.CDS.2191 or uncultured_Ruminococcus_sp_ERR1022393.RAST.CDS.2998 or uncultured_Ruminococcus_sp_ERR1022393.RAST.CDS.977 or uncultured_Ruminococcus_sp_ERR1022393.RAST.CDS.1074
   MetaNetX MNXR4174

6. Sedoheptulose 1,7-bisphosphate D-glyceraldehyde-3-phosphate-lyase, EC 4.1.2.13
   Sedoheptulose 1,7-bisphosphate <-> Dihydroxyacetone phosphate + D-Erythrose 4-phosphate  (cytosol)
   Genes: uncultured_Ruminococcus_sp_ERR1022393.RAST.CDS.3260 or uncultured_Ruminococcus_sp_ERR1022393.RAST.CDS.3546 or uncultured_Ruminococcus_sp_ERR1022393.RAST.CDS.3503
   MetaNetX MNXR2186

7. gluconokinase, EC 2.7.1.12
   ATP + D-gluconate -> 6-Phospho-D-gluconate + ADP + proton  (cytosol)
   Genes: uncultured_Ruminococcus_sp_ERR1022393.RAST.CDS.3528
   Rhea 19436; KEGG R01737; MetaNetX MNXR100390

8. 6-Phosphogluconolactonase, EC 3.1.1.31
   6-phospho-D-glucono-1,5-lactone + Water -> 6-Phospho-D-gluconate + proton  (cytosol)
   Genes: uncultured_Ruminococcus_sp_ERR1022393.RAST.CDS.5551
   Rhea 12559; KEGG R02035; MetaNetX MNXR102539

9. Ribokinase, EC 2.7.1.15
   ATP + D-ribose -> ADP + proton + alpha-D-Ribose 5-phosphate  (cytosol)
   Genes: uncultured_Ruminococcus_sp_ERR1022393.RAST.CDS.4219
   MetaNetX MNXR103431

10. Phosphoribosylpyrophosphate Synthetase, EC 2.7.6.1
   ATP + alpha-D-Ribose 5-phosphate <-> AMP + proton + 5-Phospho-alpha-D-ribose 1-diphosphate  (cytosol)
   Genes: uncultured_Ruminococcus_sp_ERR1022393.RAST.CDS.4409 or uncultured_Ruminococcus_sp_ERR1022393.RAST.CDS.1795
   MetaNetX MNXR103215

11. Ribose-5-Phosphate Isomerase, EC 5.3.1.6
   alpha-D-Ribose 5-phosphate <-> D-ribulose 5-phosphate(2-)  (cytosol)
   Genes: uncultured_Ruminococcus_sp_ERR1022393.RAST.CDS.2969 or uncultured_Ruminococcus_sp_ERR1022393.RAST.CDS.4658
   MetaNetX MNXR104084

12. Ribulose 5-Phosphate 3-Epimerase, EC 5.1.3.1
   D-ribulose 5-phosphate(2-) <-> D-xylulose 5-phosphate(2-)  (cytosol)
   Genes: uncultured_Ruminococcus_sp_ERR1022393.RAST.CDS.4913 or uncultured_Ruminococcus_sp_ERR1022393.RAST.CDS.3039 or uncultured_Ruminococcus_sp_ERR1022393.RAST.CDS.1765
   KEGG R01529; MetaNetX MNXR104083

13. D-Ribulokinase, EC 2.7.1.47
   ATP + D-ribulose -> ADP + proton + D-ribulose 5-phosphate(2-)  (cytosol)
   Genes: uncultured_Ruminococcus_sp_ERR1022393.RAST.CDS.1854 or uncultured_Ruminococcus_sp_ERR1022393.RAST.CDS.2468

14. L-ribulokinase (L-ribulose), EC 2.7.1.16
   ATP + L-Ribulose -> ADP + proton + L-Ribulose 5-phosphate  (cytosol)
   Genes: uncultured_Ruminococcus_sp_ERR1022393.RAST.CDS.1854 or uncultured_Ruminococcus_sp_ERR1022393.RAST.CDS.2468
   MetaNetX MNXR5448

15. Xylulokinase, EC 2.7.1.17
   ATP + D-xylulose -> ADP + proton + D-xylulose 5-phosphate(2-)  (cytosol)
   Genes: uncultured_Ruminococcus_sp_ERR1022393.RAST.CDS.5242 or uncultured_Ruminococcus_sp_ERR1022393.RAST.CDS.3507 or uncultured_Ruminococcus_sp_ERR1022393.RAST.CDS.1579 or uncultured_Ruminococcus_sp_ERR1022393.RAST.CDS.610
   KEGG R01639; MetaNetX MNXR105255

Genes: uncultured_Ruminococcus_sp_ERR1022393.RAST.CDS.4219, uncultured_Ruminococcus_sp_ERR1022393.RAST.CDS.4668, uncultured_Ruminococcus_sp_ERR1022393.RAST.CDS.3260, uncultured_Ruminococcus_sp_ERR1022393.RAST.CDS.3546, uncultured_Ruminococcus_sp_ERR1022393.RAST.CDS.3503, uncultured_Ruminococcus_sp_ERR1022393.RAST.CDS.3528, uncultured_Ruminococcus_sp_ERR1022393.RAST.CDS.998, uncultured_Ruminococcus_sp_ERR1022393.RAST.CDS.2191, uncultured_Ruminococcus_sp_ERR1022393.RAST.CDS.2998, uncultured_Ruminococcus_sp_ERR1022393.RAST.CDS.977, uncultured_Ruminococcus_sp_ERR1022393.RAST.CDS.1074, uncultured_Ruminococcus_sp_ERR1022393.RAST.CDS.5551, uncultured_Ruminococcus_sp_ERR1022393.RAST.CDS.4409, uncultured_Ruminococcus_sp_ERR1022393.RAST.CDS.1795, uncultured_Ruminococcus_sp_ERR1022393.RAST.CDS.1854, uncultured_Ruminococcus_sp_ERR1022393.RAST.CDS.2468, uncultured_Ruminococcus_sp_ERR1022393.RAST.CDS.4913, uncultured_Ruminococcus_sp_ERR1022393.RAST.CDS.3039, uncultured_Ruminococcus_sp_ERR1022393.RAST.CDS.1765, uncultured_Ruminococcus_sp_ERR1022393.RAST.CDS.2969, uncultured_Ruminococcus_sp_ERR1022393.RAST.CDS.4658, uncultured_Ruminococcus_sp_ERR1022393.RAST.CDS.5867, uncultured_Ruminococcus_sp_ERR1022393.RAST.CDS.5532, uncultured_Ruminococcus_sp_ERR1022393.RAST.CDS.5868, uncultured_Ruminococcus_sp_ERR1022393.RAST.CDS.5531, uncultured_Ruminococcus_sp_ERR1022393.RAST.CDS.5242, uncultured_Ruminococcus_sp_ERR1022393.RAST.CDS.3507, uncultured_Ruminococcus_sp_ERR1022393.RAST.CDS.1579, uncultured_Ruminococcus_sp_ERR1022393.RAST.CDS.610

Subsystem: Pentose phosphate pathway